One subsystem of D. longicatena H1 (complicatedZ/CGP), a genome-scale metabolic model of an organism or community that the file does not name: 4 reactions and 5 genes.
The model file names no subsystems; reactions are grouped by the subsystem or pathway that their identifiers have in BiGG, VMH, KEGG or MetaCyc, so a group may be only a fragment of its pathway.

1. S-(hydroxymethyl)glutathione synthase, EC 4.4.1.22
   GSH + Formaldehyde ⇌ S-(Hydroxymethyl)glutathione  (cytosol)

2. ATP:D-fructose-6-phosphate 1-phosphotransferase, EC 2.7.1.11
   ATP + D-fructose-6-phosphate → ADP + H+ + D-fructose-1,6-bisphosphate  (cytosol)
   Genes: AJKBPMOI_02960 or AJKBPMOI_02039 or AJKBPMOI_02430

3. D-Fructose-1,6-bisphosphate 1-phosphohydrolase, EC 3.1.3.11
   H2O + D-fructose-1,6-bisphosphate → Phosphate + D-fructose-6-phosphate  (cytosol)
   Genes: AJKBPMOI_01719

4. D-fructose-1,6-bisphosphate D-glyceraldehyde-3-phosphate-lyase (glycerone-phosphate-forming), EC 4.1.2.13
   D-fructose-1,6-bisphosphate ⇌ Glycerone-phosphate + Glyceraldehyde3-phosphate  (cytosol)
   Genes: AJKBPMOI_00138

Genes: AJKBPMOI_02960, AJKBPMOI_02039, AJKBPMOI_02430, AJKBPMOI_01719, AJKBPMOI_00138

Subsystem: Methane metabolism